Phenylobacterium-zucineum (paromita98/RECONSTRUCTION-OF-GENOME-SCALE-METABOLIC-MODEL): adenosine nucleotides degradation II
Organism: Phenylobacterium zucineum
30 reactions and 1 gene.

reaction | equation | compartment | EC | gene rule | PMID
rxn00132_c0: Adenosine 5'-monophosphate phosphohydrolase | H2O + AMP → Phosphate + Adenosine | cytosol | 3.1.3.5 | - | -
rxn01137_c0: Adenosine aminohydrolase | H+ + H2O + Adenosine → NH3 + Inosine | cytosol | 3.5.4.4 | - | -
rxn01358_c0: inosine:phosphate alpha-D-ribosyltransferase | Phosphate + Inosine ⇌ Ribose 1-phosphate + HYXN | cytosol | 2.4.2.1 | - | -
rxn01297_c0: hypoxanthine:NAD+ oxidoreductase | H2O + NAD + HYXN ⇌ H+ + NADH + XAN | cytosol | 1.17.1.4, 1.1.1.204 | NC_011144_1_810908_813076 | -
rxn01522_c0: xanthine:NAD+ oxidoreductase | H2O + NAD + XAN ⇌ H+ + NADH + Urate | cytosol | 1.17.1.4, 1.1.1.204 | NC_011144_1_810908_813076 | -
rxn01985_c0: Deoxyinosine:orthophosphate ribosyltransferase | Phosphate + Deoxyinosine ⇌ HYXN + deoxyribose-1-phosphate | cytosol | 2.4.2.1 | - | -
rxn01446_c0: Deoxyguanosine:orthophosphate ribosyltransferase | Phosphate + Deoxyguanosine ⇌ Guanine + deoxyribose-1-phosphate | cytosol | 2.4.2.1 | - | -
rxn01548_c0: guanosine:phosphate alpha-D-ribosyltransferase | Phosphate + Guanosine ⇌ Ribose 1-phosphate + Guanine | cytosol | 2.4.2.1 | - | -
rxn01138_c0: Adenosine:phosphate alpha-D-ribosyltransferase | Phosphate + Adenosine ⇌ Adenine + Ribose 1-phosphate | cytosol | 2.4.2.1 | - | -
rxn01859_c0: Deoxyadenosine:orthophosphate ribosyltransferase | Phosphate + Deoxyadenosine ⇌ Adenine + deoxyribose-1-phosphate | cytosol | 2.4.2.1 | - | -
rxn01799_c0: deoxyuridine:orthophosphate 2-deoxy-D-ribosyltransferase | Phosphate + Deoxyuridine ⇌ Uracil + deoxyribose-1-phosphate | cytosol | 2.4.2.1 | - | -
rxn01684_c0: purine-nucleoside:phosphate ribosyltransferase | Phosphate + Nebularine ⇌ Ribose 1-phosphate + Purine | cytosol | 2.4.2.1 | - | -
rxn00363_c0: Cytidine-5'-monophosphate phosphohydrolase | H2O + CMP → Phosphate + Cytidine | cytosol | 3.1.3.5 | - | -
rxn00708_c0: Uridine 5'-monophosphate phosphohydrolase | H2O + UMP → Phosphate + Uridine | cytosol | 3.1.3.5 | - | -
rxn00831_c0: Inosine 5'-monophosphate phosphohydrolase | H2O + IMP → Phosphate + Inosine | cytosol | 3.1.3.5 | - | -
rxn00913_c0: Guanosine 5'-monophosphate phosphohydrolase | H2O + GMP → Phosphate + Guanosine | cytosol | 3.1.3.5 | - | -
rxn01145_c0: Thymidylate 5'-phosphohydrolase | H2O + dTMP → Phosphate + Thymidine | cytosol | 3.1.3.5 | - | -
rxn01218_c0: 2'-Deoxycytidine 5'-monophosphate phosphohydrolase | H2O + dCMP → Phosphate + Deoxycytidine | cytosol | 3.1.3.5 | - | -
rxn01445_c0: 2'-Deoxyguanosine 5'-monophosphate phosphohydrolase | H2O + dGMP → Phosphate + Deoxyguanosine | cytosol | 3.1.3.5 | - | -
rxn01507_c0: 2'-Deoxyadenosine 5'-monophosphate phosphohydrolase | H2O + dAMP → Phosphate + Deoxyadenosine | cytosol | 3.1.3.5 | - | -
rxn01858_c0: Deoxyadenosine aminohydrolase | H+ + H2O + Deoxyadenosine → NH3 + Deoxyinosine | cytosol | 3.5.4.4 | - | -
rxn01521_c0: 2'-Deoxyuridine 5'-monophosphate phosphohydrolase | H2O + dUMP → Phosphate + Deoxyuridine | cytosol | 3.1.3.5 | - | -
rxn01670_c0: Nicotinamide ribonucleotide phosphohydrolase | H2O + Nicotinamide ribonucleotide → Phosphate + N-Ribosylnicotinamide | cytosol | 3.1.3.5 | - | -
rxn01646_c0: N-Ribosylnicotinamide:orthophosphate ribosyltransferase | Phosphate + N-Ribosylnicotinamide → H+ + Nicotinamide + Ribose 1-phosphate | cytosol | 2.4.2.1 | - | -
rxn01961_c0: Xanthosine 5'-phosphate phosphohydrolase | H2O + XMP → Phosphate + Xanthosine | cytosol | 3.1.3.5 | - | -
rxn01649_c0: Xanthosine:orthophosphate ribosyltransferase | Phosphate + Xanthosine → Ribose 1-phosphate + XAN | cytosol | 2.4.2.1 | - | -
rxn02400_c0: Nicotinate D-ribonucleotide phosphohydrolase | H2O + Nicotinate ribonucleotide → Phosphate + Nicotinate D-ribonucleoside | cytosol | 3.1.3.5 | - | -
rxn01647_c0: Nicotinate D-ribonucleoside:orthophosphate ribosyltransferase | Phosphate + Nicotinate D-ribonucleoside → H+ + Ribose 1-phosphate + Niacin | cytosol | 2.4.2.1 | - | -
rxn05050_c0: 5'-ribonucleotide phosphohydrolase | H2O + 5'-Ribonucleotide → H+ + Phosphate + Ribonucleoside | cytosol | 3.1.3.5 | - | -
rxn09010_c0: 5'-nucleotidase (dIMP) | H2O + dIMP → Phosphate + Deoxyinosine | cytosol | 3.1.3.5 | - | -